. (ModelSEED/MicrobiomeNotebooks): Reactions with no subsystem (part 2 of 2)
Organism: Anaerobutyricum hallii DSM 3353
286 reactions and 227 genes.

139. NAD kinase (dTTP), EC 2.7.1.23
   NAD + TTP → NADP + H+ + dTDP  (cytosol)
   Genes: MPKEFC_06005

140. methionyl aminopeptidase
   H2O + gly-pro-L → Glycine + L-Proline  (cytosol)
   Genes: MPKEFC_03170 or MPKEFC_13295 or MPKEFC_01110

141. FACOAL150(anteiso), EC 6.2.1.3
   ATP + CoA + fa4 → PPi + AMP + fa4coa  (cytosol)
   Genes: MPKEFC_04375 or MPKEFC_09005

142. lactate oxidation, EC 1.1.2.3
   L-Lactate + Ubiquinone-8 → Pyruvate + Ubiquinol-8  (cytosol)
   Genes: MPKEFC_01600 or MPKEFC_10900 or MPKEFC_11380 or MPKEFC_12875 or MPKEFC_10900

143. isopentadecanoyl-Diacylglycerol kinase, EC 2.7.1.107
   ATP + 1,2-Diisopentadecanoyl-sn-glycerol ⇌ ADP + 1,2-diisopentadecanoyl-sn-glycerol 3-phosphate  (cytosol)
   Genes: MPKEFC_09670 or MPKEFC_11760

144. isopentadecanoyl-phosphatidate cytidylyltransferase, EC 2.7.7.41
   CTP + 1,2-diisopentadecanoyl-sn-glycerol 3-phosphate → PPi + H+ + CDP-1,2-diisopentadecanoylglycerol  (cytosol)
   Genes: MPKEFC_11705

145. diacylglycerol kinase (n-C18:1), EC 2.7.1.107
   ATP + 1,2-Diacyl-sn-glycerol dioctadec-11-enoyl ⇌ ADP + 1,2-dioctadec-11-enoyl-sn-glycerol 3-phosphate  (cytosol)
   Genes: MPKEFC_09670 or MPKEFC_11760

146. CDP-diacylglycerol synthetase (n-C18:1), EC 2.7.7.41
   CTP + 1,2-dioctadec-11-enoyl-sn-glycerol 3-phosphate → PPi + H+ + CDP-1,2-dioctadec-11-enoylglycerol  (cytosol)
   Genes: MPKEFC_11705

147. diacylglycerol kinase (n-C16:0), EC 2.7.1.107
   ATP + 1,2-Diacyl-sn-glycerol dihexadecanoyl → ADP + 1,2-dihexadecanoyl-sn-glycerol 3-phosphate  (cytosol)
   Genes: MPKEFC_09670 or MPKEFC_11760

148. CDP-diacylglycerol synthetase (n-C16:0), EC 2.7.7.41
   CTP + 1,2-dihexadecanoyl-sn-glycerol 3-phosphate → PPi + H+ + CDP-1,2-dihexadecanoylglycerol  (cytosol)
   Genes: MPKEFC_11705

149. 4-methyl-3-oxo-pentanoyl-ACP:NADP+ oxidoreductase, EC 1.1.1.0
   NADPH + H+ + 4-methyl-3-oxo-pentanoyl-ACP ⇌ NADP + 4-methyl-3-hydroxy-pentanoyl-ACP  (cytosol)
   Genes: MPKEFC_12765

150. 10-methyl-3-oxo-undecanoyl-ACP:NADP+ oxidoreductase, EC 1.1.1.0
   NADPH + H+ + 10-methyl-3-oxo-undecanoyl-ACP ⇌ NADP + 10-methyl-3-hydroxy-undecanoyl-ACP  (cytosol)
   Genes: MPKEFC_12765

151. 5-methyl-3-oxo-hexanoyl-ACP:NADP+ oxidoreductase, EC 1.1.1.0
   NADPH + H+ + 5-methyl-3-oxo-hexanoyl-ACP ⇌ NADP + 5-methyl-3-hydroxy-hexanoyl-ACP  (cytosol)
   Genes: MPKEFC_12765

152. 5-methyl-3-hydroxy-hexanoyl-ACP hydro-lyase, EC 4.2.1.0
   5-methyl-3-hydroxy-hexanoyl-ACP ⇌ H2O + 5-methyl-trans-hex-2-enoyl-ACP  (cytosol)
   Genes: MPKEFC_12780

153. isoheptadecanoyl-lipoteichoic acid synthesis (n=24), linked, unsubstituted, EC 2.7.8.12
   24 CDPglycerol + Diglucosyl-1,2 diisoheptadecanoylglycerol ⇌ 24 CMP + 24 H+ + Isoheptadecanoyllipoteichoic acid (n=24), linked, unsubstituted  (cytosol)
   Genes: MPKEFC_01135 or MPKEFC_07340 or MPKEFC_08890

154. Undecaprenyl-diphospho-N-acetylmuramoyl-(N-acetylglucosamine)-, EC 6.3.1.2
   ATP + NH3 + Undecaprenyl-diphospho-N-acetylmuramoyl-(N-acetylglucosamine)-L-alanyl-D-glutamyl-L-lysyl-D-alanyl-D-alanine → ADP + Phosphate + H+ + Undecaprenyl-diphospho-N-acetylmuramoyl-(N-acetylglucosamine)-L-alanyl-D-glutaminyl-L-lysyl-D-alanyl-D-alanine  (cytosol)
   Genes: MPKEFC_10860

155. stearoyl-lipoteichoic acid synthesis (n=24), linked, unsubstituted, EC 2.7.8.12
   24 CDPglycerol + Diglucosyl-1,2 distearoylglycerol ⇌ 24 CMP + 24 H+ + Stearoyllipoteichoic acid (n=24), linked, unsubstituted  (cytosol)
   Genes: MPKEFC_01135 or MPKEFC_07340 or MPKEFC_08890

156. guanylate kinase (GMP:dATP)
   H+ + dATP + GMP ⇌ GDP + dADP  (cytosol)
   Genes: MPKEFC_11995

157. 3-hydroxyacyl-[acyl-carrier-protein] dehydratase (n-C12:1), EC 4.2.1.61
   (R)-3-hydroxy-cis-dodec-5-enoyl-[acyl-carrier protein] ⇌ H2O + trans-3-cis-5-dodecenoyl-[acyl-carrier protein]  (cytosol)
   Genes: MPKEFC_12780

158. murein D,D-carboxypeptidase (murein5p4p) (periplasm), EC 3.4.16.4
   H2O + two linked disacharide pentapeptide and tetrapeptide murein units (uncrosslinked, middle of chain) ⇌ D-Alanine + two linked disacharide tetrapeptide murein units (uncrosslinked, middle of chain)  (cytosol)
   Genes: MPKEFC_03355 or MPKEFC_03395 or MPKEFC_05090 or MPKEFC_07875 or MPKEFC_08475 or MPKEFC_09650 or MPKEFC_13600

159. UDP-N-acetylmuramoyl-L-alanyl-D-gamma-glutamyl-meso-2,6-diaminopimelate-D-alanine L,D-carboxypeptidase
   H2O + UDP-N-acetylmuramoyl-L-alanyl-D-gamma-glutamyl-meso-2,6-diaminopimelate-D-alanine ⇌ D-Alanine + UDP-N-acetylmuramoyl-L-alanyl-D-gamma-glutamyl-meso-2-6-diaminopimelate  (cytosol)
   Genes: MPKEFC_07265

160. murein D,D-carboxypeptidase (murein5px4p) (periplasm), EC 3.4.16.4
   H2O + two disacharide linked murein units, pentapeptide crosslinked tetrapeptide (A2pm->D-ala) (middle of chain) ⇌ D-Alanine + two disacharide linked murein units, tetrapeptide corsslinked tetrapeptide (A2pm->D-ala) (middle of chain)  (cytosol)
   Genes: MPKEFC_03355 or MPKEFC_03395 or MPKEFC_05090 or MPKEFC_07875 or MPKEFC_08475 or MPKEFC_09650 or MPKEFC_13600

161. murein D,D-endopeptidase (murein4px4p) (periplasm)
   H2O + two disacharide linked murein units, tetrapeptide corsslinked tetrapeptide (A2pm->D-ala) (middle of chain) ⇌ two linked disacharide tetrapeptide murein units (uncrosslinked, middle of chain)  (cytosol)
   Genes: MPKEFC_03355 or MPKEFC_03395 or MPKEFC_05090 or MPKEFC_07875 or MPKEFC_08475 or MPKEFC_09650 or MPKEFC_13600

162. 7-methyl-3-oxo-octanoyl-ACP:NADP+ oxidoreductase, EC 1.1.1.0
   NADPH + H+ + 7-methyl-3-oxo-octanoyl-ACP ⇌ NADP + 7-methyl-3-hydroxy-octanoyl-ACP  (cytosol)
   Genes: MPKEFC_12765

163. 7-methyl-3-hydroxy-octanoyl-ACP hydro-lyase, EC 4.2.1.0
   7-methyl-3-hydroxy-octanoyl-ACP ⇌ H2O + 7-methyl-trans-oct-2-enoyl-ACP  (cytosol)
   Genes: MPKEFC_12780

164. aminopeptidase, EC 3.4.13.18
   H2O + Ala-Leu → L-Alanine + L-Leucine  (cytosol)
   Genes: MPKEFC_03170 or MPKEFC_13295 or MPKEFC_01110

165. isotetradecanoyl-lipoteichoic acid synthesis (n=24), linked, unsubstituted, EC 2.7.8.12
   24 CDPglycerol + Diglucosyl-1,2 diisotetradecanoylglycerol ⇌ 24 CMP + 24 H+ + Isotetradecanoyllipoteichoic acid (n=24), linked, unsubstituted  (cytosol)
   Genes: MPKEFC_01135 or MPKEFC_07340 or MPKEFC_08890

166. FACOAL170(anteiso), EC 6.2.1.3
   ATP + CoA + fa12 → PPi + AMP + fa12coa  (cytosol)
   Genes: MPKEFC_04375 or MPKEFC_09005

167. 14-methyl-3-oxo-pentadecanoyl-ACP:NADP+ oxidoreductase, EC 1.1.1.0
   NADPH + H+ + 14-methyl-3-oxo-pentadecanoyl-ACP ⇌ NADP + 14-methyl-3-hydroxy-pentadecanoyl-ACP  (cytosol)
   Genes: MPKEFC_12765

168. polyphosphate kinase, EC 2.7.4.1
   ATP + Phosphate ⇌ ADP + PPi  (cytosol)
   Genes: MPKEFC_03325 or MPKEFC_05635

169. dTDP-6-deoxy-L-mannose:NADP+ 4-oxidoreductase, EC 1.1.1.133
   NADP + GDP-L-rhamnose ⇌ NADPH + H+ + GDP-4-oxo-L-rhamnose  (cytosol)
   Genes: MPKEFC_09245

170. 6-methyl-3-oxo-octanoyl-ACP:NADP+ oxidoreductase, EC 1.1.1.0
   NADPH + H+ + 6-methyl-3-oxo-octanoyl-ACP ⇌ NADP + 6-methyl-3-hydroxy-octanoyl-ACP  (cytosol)
   Genes: MPKEFC_12765

171. D-Mannitol-1-phosphate:NAD+ 5-oxidoreductase, EC 1.1.1.17
   NAD + D-mannitol-1-phosphate ⇌ NADH + H+ + D-fructose-6-phosphate  (cytosol)
   Genes: MPKEFC_08415

172. D-mannose-6-phosphate aldose-ketose-isomerase, EC 5.3.1.8
   D-mannose-6-phosphate ⇌ D-fructose-6-phosphate  (cytosol)
   Genes: MPKEFC_13855 or MPKEFC_13855

173. D-glucose-6-phosphate aldose-ketose-isomerase, EC 5.3.1.9
   D-glucose-6-phosphate ⇌ D-fructose-6-phosphate  (cytosol)
   Genes: MPKEFC_11330

174. N-Acetyl-D-glucosamine(anhydrous)N-Acetylmuramyl-tripeptide amidase
   H2O + N-Acetyl-D-glucosamine(anhydrous)N-Acetylmuramyl-tripeptide ⇌ L-alanine-D-glutamate-meso-2,6-diaminoheptanedioate + N-Acetyl-D-glucosamine(anhydrous)N-Acetylmuramic acid  (cytosol)
   Genes: MPKEFC_00300 or MPKEFC_00895 or MPKEFC_03990 or MPKEFC_06580 or MPKEFC_13375 or MPKEFC_14805 or MPKEFC_15075

175. anhydrous-N-Acetylmuramyl-tripeptide amidase
   H2O + 1,6-anhydrous-N-Acetylmuramyl-tripeptide ⇌ L-alanine-D-glutamate-meso-2,6-diaminoheptanedioate + 1,6-anhydrous-N-Acetylmuramate  (cytosol)
   Genes: MPKEFC_00300 or MPKEFC_00895 or MPKEFC_03990 or MPKEFC_06580 or MPKEFC_13375 or MPKEFC_14805 or MPKEFC_15075

176. anhydrous-N-Acetylmuramyl-tetrapeptide amidase
   H2O + 1,6-anhydrous-N-Acetylmuramyl-tetrapeptide ⇌ L-alanine-D-glutamate-meso-2,6-diaminoheptanedioate-D-alanine + 1,6-anhydrous-N-Acetylmuramate  (cytosol)
   Genes: MPKEFC_00300 or MPKEFC_00895 or MPKEFC_03990 or MPKEFC_06580 or MPKEFC_13375 or MPKEFC_14805 or MPKEFC_15075

177. N-Acetyl-D-glucosamine(anhydrous)N-Acetylmuramyl-tetrapeptide amidase
   H2O + N-Acetyl-D-glucosamine(anhydrous)N-Acetylmuramyl-tetrapeptide ⇌ L-alanine-D-glutamate-meso-2,6-diaminoheptanedioate-D-alanine + N-Acetyl-D-glucosamine(anhydrous)N-Acetylmuramic acid  (cytosol)
   Genes: MPKEFC_00300 or MPKEFC_00895 or MPKEFC_03990 or MPKEFC_06580 or MPKEFC_13375 or MPKEFC_14805 or MPKEFC_15075

178. 12-methyl-3-oxo-tetra-decanoyl-ACP:NADP+ oxidoreductase, EC 1.1.1.0
   NADPH + H+ + 12-methyl-3-oxo-tetra-decanoyl-ACP ⇌ NADP + 12-methyl-3-hydroxy-tetra-decanoyl-ACP  (cytosol)
   Genes: MPKEFC_12765

179. O16 antigen polymerase (periplasm)
   2 O16 antigen undecaprenyl diphosphate ⇌ Bactoprenyl diphosphate + (O16 antigen)x2 undecaprenyl diphosphate  (cytosol)
   Genes: MPKEFC_01235

180. Peptidoglycan subunit synthesis
   Undecaprenyl-diphospho-N-acetylmuramoyl--N-acetylglucosamine-L-ala-D-glu-meso-2-6-diaminopimeloyl-D-ala-D-ala + Peptidoglycan polymer (n-1 subunits) ⇌ Bactoprenyl diphosphate + Peptidoglycan polymer (n subunits)  (cytosol)
   Genes: MPKEFC_01005 or MPKEFC_11005

181. isohexadecanoyl-Diacylglycerol kinase, EC 2.7.1.107
   ATP + 1,2-Diisohexadecanoyl-sn-glycerol → ADP + 1,2-diisohexadecanoyl-sn-glycerol 3-phosphate  (cytosol)
   Genes: MPKEFC_09670 or MPKEFC_11760

182. isohexadecanoyl-phosphatidate cytidylyltransferase, EC 2.7.7.41
   CTP + 1,2-diisohexadecanoyl-sn-glycerol 3-phosphate → PPi + H+ + CDP-1,2-diisohexadecanoylglycerol  (cytosol)
   Genes: MPKEFC_11705

183. Lysophospholipase L2 (2-acylglycerophosphoglycerol, n-C14:1), EC 3.1.1.5
   H2O + 2-Acyl-sn-glycero-3-phosphoglycerol tetradec-7-enoyl → H+ + Glycerophosphoglycerol + tetradecenoate  (cytosol)
   Genes: MPKEFC_05705

184. diacylglycerol kinase (n-C18:0), EC 2.7.1.107
   ATP + 1,2-Diacyl-sn-glycerol dioctadecanoyl → ADP + 1,2-dioctadecanoyl-sn-glycerol 3-phosphate  (cytosol)
   Genes: MPKEFC_09670 or MPKEFC_11760

185. CDP-diacylglycerol synthetase (n-C18:0), EC 2.7.7.41
   CTP + 1,2-dioctadecanoyl-sn-glycerol 3-phosphate → PPi + H+ + CDP-1,2-dioctadecanoylglycerol  (cytosol)
   Genes: MPKEFC_11705

186. 14-methyl-3-oxo-hexa-decanoyl-ACP:NADP+ oxidoreductase, EC 1.1.1.0
   NADPH + H+ + 14-methyl-3-oxo-hexa-decanoyl-ACP ⇌ NADP + 14-methyl-3-hydroxy-hexa-decanoyl-ACP  (cytosol)
   Genes: MPKEFC_12765

187. 14-methyl-3-hydroxy-hexa-decanoyl-ACP hydro-lyase, EC 4.2.1.0
   14-methyl-3-hydroxy-hexa-decanoyl-ACP ⇌ H2O + 14-methyl-trans-hexa-dec-2-enoyl-ACP  (cytosol)
   Genes: MPKEFC_12780

188. Adenosine 3',5'-bisphosphate 3'-phosphohydrolase, EC 3.1.3.7
   H2O + Adenosine 3-5-bisphosphate → Phosphate + AMP  (cytosol)
   Genes: MPKEFC_07155

189. 1-Deoxy-D-xylulose kinase, EC 2.7.1.-
   ATP + 1-Deoxy-D-xylulose → ADP + H+ + 1-deoxy-D-xylulose5-phosphate  (cytosol)
   Genes: MPKEFC_00695 or MPKEFC_05445 or MPKEFC_06185 or MPKEFC_08965 or MPKEFC_14670

190. 3-Phospho-D-glyceroyl phosphate phosphohydrolase, EC 3.6.1.7
   H2O + 1,3-Bisphospho-D-glycerate → Phosphate + H+ + 3-Phosphoglycerate  (cytosol)
   Genes: MPKEFC_02175

191. 11-methyl-3-oxo-dodecanoyl-ACP:NADP+ oxidoreductase, EC 1.1.1.0
   NADPH + H+ + 11-methyl-3-oxo-dodecanoyl-ACP ⇌ NADP + 11-methyl-3-hydroxy-dodecanoyl-ACP  (cytosol)
   Genes: MPKEFC_12765

192. 11-methyl-3-hydroxy-dodecanoyl-ACP hydro-lyase, EC 4.2.1.0
   11-methyl-3-hydroxy-dodecanoyl-ACP ⇌ H2O + 11-methyl-trans-dodec-2-enoyl-ACP  (cytosol)
   Genes: MPKEFC_12780

193. 15-methyl-3-oxo-hexa-decanoyl-ACP:NADP+ oxidoreductase, EC 1.1.1.0
   NADPH + H+ + 15-methyl-3-oxo-hexa-decanoyl-ACP ⇌ NADP + 15-methyl-3-hydroxy-hexa-decanoyl-ACP  (cytosol)
   Genes: MPKEFC_12765

194. 15-methyl-3-hydroxy-hexa-decanoyl-ACP hydro-lyase, EC 4.2.1.0
   15-methyl-3-hydroxy-hexa-decanoyl-ACP ⇌ H2O + 15-methyl-trans-hexa-dec-2-enoyl-ACP  (cytosol)
   Genes: MPKEFC_12780

195. Arbutin 6-phosphate glucohydrolase, EC 3.2.1.86
   H2O + Arbutin-6P ⇌ D-glucose-6-phosphate + Quinol  (cytosol)
   Genes: MPKEFC_10500

196. 1-octadec-7-enoyl-sn-glycerol 3-phosphate O-acyltransferase (n-C18:1), EC 2.3.1.51
   H+ + Octadecenoyl-ACP + 1-octadec-11-enoyl-sn-glycerol 3-phosphate → ACP + 1,2-dioctadec-11-enoyl-sn-glycerol 3-phosphate  (cytosol)
   Genes: MPKEFC_00775

197. 6-phospho-beta-glucosidase
   H2O + Salicin-6P → D-glucose-6-phosphate + Saligenin  (cytosol)
   Genes: MPKEFC_10500

198. isoheptadecanoyl-Diacylglycerol kinase, EC 2.7.1.107
   ATP + 1,2-Diisoheptadecanoyl-sn-glycerol ⇌ ADP + 1,2-diisoheptadecanoyl-sn-glycerol 3-phosphate  (cytosol)
   Genes: MPKEFC_09670 or MPKEFC_11760

199. isoheptadecanoyl-phosphatidate cytidylyltransferase, EC 2.7.7.41
   CTP + 1,2-diisoheptadecanoyl-sn-glycerol 3-phosphate → PPi + H+ + CDP-1,2-diisoheptadecanoylglycerol  (cytosol)
   Genes: MPKEFC_11705

200. 3-hydroxyacyl-[acyl-carrier-protein] dehydratase (n-C18:0), EC 4.2.1.61
   R-3-Hydroxyoctadecanoyl-acyl-carrierprotein- ⇌ H2O + trans-octadec-2-enoyl-[acyl-carrier protein]  (cytosol)
   Genes: MPKEFC_12780

201. enoyl-[acyl-carrier-protein] reductase (NADH) (n-C18:0), EC 1.3.1.9
   NADH + H+ + trans-octadec-2-enoyl-[acyl-carrier protein] ⇌ NAD + Octadecanoyl-ACP  (cytosol)
   Genes: MPKEFC_12755

202. teichuronic acid (n=45), unlinked, GalNAc-GlcA repeated
   45 UDPglucuronate + 45 UDP-N-acetyl-D-galactosamine ⇌ 45 UDP + 45 UMP + teichuronic acid (GlcA + GalNac, 45 repeating unit)  (cytosol)
   Genes: MPKEFC_01210

203. dCMP deaminase (CMP), EC 3.5.4.12
   NH3 + UMP → H2O + CMP + H+  (cytosol)

204. 2-Acetolactate methylmutase, EC 5.4.99.3
   ALCTT ⇌ 2-Oxo-3-hydroxyisovalerate  (cytosol)
   Genes: MPKEFC_06615

205. 3-Oxooctodecanoyl-ACP:malonyl-[acyl-carrier-protein] C-acyltransferase (decarboxylating), EC 2.3.1.0
   hexadecanoyl-acp + Malonyl-acyl-carrierprotein- → CO2 + ACP + 3-Oxooctodecanoyl-ACP  (cytosol)
   Genes: MPKEFC_12770

206. 3-Hydroxyoctodecanoyl-ACP:NADP+ oxidoreductase, EC 1.1.1.0
   NADPH + H+ + 3-Oxooctodecanoyl-ACP ⇌ NADP + 3-Hydroxyoctodecanoyl-ACP  (cytosol)
   Genes: MPKEFC_12765 or MPKEFC_12765 or MPKEFC_05435 or MPKEFC_11895

207. trans-Octodec-2-enoyl-ACP hydro-lyase, EC 4.2.1.0
   3-Hydroxyoctodecanoyl-ACP ⇌ H2O + trans-Octodec-2-enoyl-ACP  (cytosol)
   Genes: MPKEFC_12780

208. anteisopentadecanoyl-Diacylglycerol kinase, EC 2.7.1.107
   ATP + 1,2-Dianteisopentadecanoyl-sn-glycerol ⇌ ADP + 1,2-dianteisopentadecanoyl-sn-glycerol 3-phosphate  (cytosol)
   Genes: MPKEFC_09670 or MPKEFC_11760

209. anteisopentadecanoyl-phosphatidate cytidylyltransferase, EC 2.7.7.41
   CTP + 1,2-dianteisopentadecanoyl-sn-glycerol 3-phosphate → PPi + H+ + CDP-1,2-dianteisopentadecanoylglycerol  (cytosol)
   Genes: MPKEFC_11705

210. anteisopentadecanoyl-lipoteichoic acid synthesis (n=24), linked, unsubstituted, EC 2.7.8.12
   24 CDPglycerol + Diglucosyl-1,2 dianteisopentadecanoylglycerol ⇌ 24 CMP + 24 H+ + Anteisopentadecanoyllipoteichoic acid (n=24), linked, unsubstituted  (cytosol)
   Genes: MPKEFC_01135 or MPKEFC_07340 or MPKEFC_08890

211. 9-methyl-3-oxo-decanoyl-ACP:NADP+ oxidoreductase, EC 1.1.1.0
   NADPH + H+ + 9-methyl-3-oxo-decanoyl-ACP ⇌ NADP + 9-methyl-3-hydroxy-decanoyl-ACP  (cytosol)
   Genes: MPKEFC_12765

212. anteisoheptadecanoyl-lipoteichoic acid synthesis (n=24), linked, unsubstituted, EC 2.7.8.12
   24 CDPglycerol + Diglucosyl-1,2 dianteisoheptadecanoylglycerol ⇌ 24 CMP + 24 H+ + Anteisoheptadecanoyllipoteichoic acid (n=24), linked, unsubstituted  (cytosol)
   Genes: MPKEFC_01135 or MPKEFC_07340 or MPKEFC_08890

213. Lysophospholipase L2 (2-acylglycerophosphoethanolamine, n-C14:1), EC 3.1.1.5
   H2O + 2-Acyl-sn-glycero-3-phosphoethanolamine tetradec-7-enoyl → H+ + Glycerophosphoethanolamine + tetradecenoate  (cytosol)
   Genes: MPKEFC_05705

214. FACOAL140(ISO), EC 6.2.1.3
   ATP + CoA + fa1 → PPi + AMP + fa1coa  (cytosol)
   Genes: MPKEFC_04375 or MPKEFC_09005

215. PPTT, EC 2.5.1.-, 2.5.1.33
   Isopentenyldiphosphate + pendp → PPi + H+ + all-trans-Hexaprenyl diphosphate  (cytosol)
   Genes: MPKEFC_02950

216. trans-hexaprenyltranstransferase, EC 2.5.1.-, 2.5.1.30
   Isopentenyldiphosphate + all-trans-Hexaprenyl diphosphate → PPi + H+ + all-trans-Heptaprenyl diphosphate  (cytosol)
   Genes: MPKEFC_02950

217. FACOAL170(ISO), EC 6.2.1.3
   ATP + CoA + fa11 → PPi + AMP + fa11coa  (cytosol)
   Genes: MPKEFC_04375 or MPKEFC_09005

218. isopentadecanoyl-lipoteichoic acid synthesis (n=24), linked, unsubstituted, EC 2.7.8.12
   24 CDPglycerol + Diglucosyl-1,2 diisopentadecanoylglycerol ⇌ 24 CMP + 24 H+ + Isopentadecanoyllipoteichoic acid (n=24), linked, unsubstituted  (cytosol)
   Genes: MPKEFC_01135 or MPKEFC_07340 or MPKEFC_08890

219. Lysophospholipase L1 (2-acylglycerophosphoethanolamine, n-C18:0) (periplasm), EC 3.1.1.5
   H2O + H+ + L-2-Lysophosphatidylethanolamine → Glycerophosphoethanolamine + ocdca  (cytosol)
   Genes: MPKEFC_05705

220. FACOAL150(ISO), EC 6.2.1.3
   ATP + CoA + fa3 → PPi + AMP + fa3coa  (cytosol)
   Genes: MPKEFC_04375 or MPKEFC_09005

221. Lysophospholipase L2 (2-acylglycerophosphotidate, n-C14:1), EC 3.1.1.5
   H2O + 2-tetradec-7-enoyl-sn-glycerol 3-phosphate → 2 H+ + Glycerol-3-phosphate + tetradecenoate  (cytosol)
   Genes: MPKEFC_05705

222. murein D,D-endopeptidase (murein4px4px4p) (periplasm)
   H2O + three disacharide linked murein units (tetrapeptide crosslinked tetrapeptide (A2pm->D-ala) & tetrapeptide corsslinked tetrapeptide (A2pm->D-ala)) (middle of chain) ⇌ three disacharide linked murein units (tetrapeptide crosslinked tetrapeptide (A2pm->D-ala), one uncrosslinked tetrapaptide) (middle of chain)  (cytosol)
   Genes: MPKEFC_03355 or MPKEFC_03395 or MPKEFC_05090 or MPKEFC_07875 or MPKEFC_08475 or MPKEFC_09650 or MPKEFC_13600

223. diacylglycerol kinase (n-C12:0), EC 2.7.1.107
   ATP + 1,2-Diacyl-sn-glycerol didodecanoyl → ADP + 1,2-didodecanoyl-sn-glycerol 3-phosphate  (cytosol)
   Genes: MPKEFC_09670 or MPKEFC_11760

224. CDP-diacylglycerol synthetase (n-C12:0), EC 2.7.7.41
   CTP + 1,2-didodecanoyl-sn-glycerol 3-phosphate → PPi + H+ + CDP-1,2-didodecanoylglycerol  (cytosol)
   Genes: MPKEFC_11705

225. 6-methyl-3-oxo-heptanoyl-ACP:NADP+ oxidoreductase, EC 1.1.1.0
   NADPH + H+ + 6-methyl-3-oxo-heptanoyl-ACP ⇌ NADP + 6-methyl-3-hydroxy-heptanoyl-ACP  (cytosol)
   Genes: MPKEFC_12765

226. 6-phospho-beta-D-glucosyl-(1->4)-D-glucose 6-phosphoglucohydrolase, EC 3.2.1.86
   H2O + cellobiose 6-phoshate → D-Glucose + D-glucose-6-phosphate  (cytosol)
   Genes: MPKEFC_10500

227. myristoyl-lipoteichoic acid synthesis (n=24), linked, unsubstituted, EC 2.7.8.12
   24 CDPglycerol + Diglucosyl-1,2 dimyristoylglycerol ⇌ 24 CMP + 24 H+ + Myristoyllipoteichoic acid (n=24), linked, unsubstituted  (cytosol)
   Genes: MPKEFC_01135 or MPKEFC_07340 or MPKEFC_08890

228. Undecaprenyl-diphospho-N-acetylmuramoyl-(N-acetylglucosamine)-, EC 6.3.1.2
   ATP + NH3 + Undecaprenyl-diphospho-N-acetylmuramoyl--N-acetylglucosamine-L-ala-D-glu-meso-2-6-diaminopimeloyl-D-ala-D-ala → ADP + Phosphate + H+ + Undecaprenyl-diphospho-N-acetylmuramoyl-(N-acetylglucosamine)-L-alanyl-D-glutaminyl-meso-2,6-diaminopimeloyl-D-alanyl-D-alanine  (cytosol)
   Genes: MPKEFC_10860

229. CDP-glycerol:poly(glycerophosphate) glycerophosphotransferase, EC 2.7.8.12
   45 CDPglycerol + N-Acetyl-beta-D-mannosaminyl-1,4-N-acetyl-D- glucosaminyldiphosphoundecaprenol ⇌ 45 CMP + 45 H+ + Prenol-45n teichoic acid  (cytosol)
   Genes: MPKEFC_01135 or MPKEFC_07340 or MPKEFC_08890

230. mRNA synthesis
   0.400316 CTP + 0.645033 GTP + 0.432248 UTP + 0.524271 ATP → mRNA + 2.00187 PPi  (cytosol)
   Genes: MPKEFC_10045 and (MPKEFC_03820 or MPKEFC_05905) and (MPKEFC_02405 or MPKEFC_02410) and (MPKEFC_11145 or MPKEFC_13410 or MPKEFC_13420) and MPKEFC_03200 and MPKEFC_07180

231. 3-hydroxyacyl-[acyl-carrier-protein] dehydratase (n-C14:1), EC 4.2.1.61
   (R)-3-hydroxy-cis-myristol-7-eoyl-[acyl-carrier protein] ⇌ H2O + trans-3-cis-7-myristoleoyl-[acyl-carrier protein]  (cytosol)
   Genes: MPKEFC_12780

232. 8-methyl-3-oxo-decanoyl-ACP:NADP+ oxidoreductase, EC 1.1.1.0
   NADPH + H+ + 8-methyl-3-oxo-decanoyl-ACP ⇌ NADP + 8-methyl-3-hydroxy-decanoyl-ACP  (cytosol)
   Genes: MPKEFC_12765

233. palmitoyl-lipoteichoic acid synthesis (n=24), linked, unsubstituted, EC 2.7.8.12
   24 CDPglycerol + Diglucosyl-1,2 dipalmitoylglycerol ⇌ 24 CMP + 24 H+ + Palmitoyllipoteichoic acid (n=24), linked, unsubstituted  (cytosol)
   Genes: MPKEFC_01135 or MPKEFC_07340 or MPKEFC_08890

234. 4-methyl-3-oxo-hexanoyl-ACP:NADP+ oxidoreductase, EC 1.1.1.0
   NADPH + H+ + 4-methyl-3-oxo-hexanoyl-ACP ⇌ NADP + 4-methyl-3-hydroxy-hexanoyl-ACP  (cytosol)
   Genes: MPKEFC_12765

235. 4-methyl-3-hydroxy-hexanoyl-ACP hydro-lyase, EC 4.2.1.0
   4-methyl-3-hydroxy-hexanoyl-ACP ⇌ H2O + 4-methyl-trans-hex-2-enoyl-ACP  (cytosol)
   Genes: MPKEFC_12780

236. hydrogen peroxide reductase (thioredoxin), EC 1.11.1.-
   H2O2 + trdrd → 2 H2O + trdox  (cytosol)
   Genes: MPKEFC_04775

237. 4-amino-2-methyl-5-phosphomethylpyrimidine synthetase
   H2O + NAD + AIR ⇌ NADH + 2 Formate + 4 H+ + 4-Amino-5-phosphomethyl-2-methylpyrimidine  (cytosol)
   Genes: MPKEFC_03350

238. Cobalt-precorrin-2 C(20)-methyltransferase, EC 2.1.1.151
   S-Adenosyl-L-methionine + 2 H+ + Cobalt-precorrin 2 ⇌ S-Adenosyl-homocysteine + Cobalt-precorrin 3  (cytosol)
   Genes: MPKEFC_09160

239. isotetradecanoyl-Diacylglycerol kinase, EC 2.7.1.107
   ATP + 1,2-Diisotetradecanoyl-sn-glycerol ⇌ ADP + 1,2-diisotetradecanoyl-sn-glycerol 3-phosphate  (cytosol)
   Genes: MPKEFC_09670 or MPKEFC_11760

240. isotetradecanoyl-phosphatidate cytidylyltransferase, EC 2.7.7.41
   CTP + 1,2-diisotetradecanoyl-sn-glycerol 3-phosphate → PPi + H+ + CDP-1,2-diisotetradecanoylglycerol  (cytosol)
   Genes: MPKEFC_11705

241. 10-methyl-3-oxo-dodecanoyl-ACP:NADP+ oxidoreductase, EC 1.1.1.0
   NADPH + H+ + 10-methyl-3-oxo-dodecanoyl-ACP ⇌ NADP + 10-methyl-3-hydroxy-dodecanoyl-ACP  (cytosol)
   Genes: MPKEFC_12765

242. 10-methyl-3-hydroxy-dodecanoyl-ACP hydro-lyase, EC 4.2.1.0
   10-methyl-3-hydroxy-dodecanoyl-ACP ⇌ H2O + 10-methyl-trans-dodec-2-enoyl-ACP  (cytosol)
   Genes: MPKEFC_12780

243. 12-methyl-3-oxo-tridecanoyl-ACP:NADP+ oxidoreductase, EC 1.1.1.0
   NADPH + H+ + 12-methyl-3-oxo-tridecanoyl-ACP ⇌ NADP + 12-methyl-3-hydroxy-tridecanoyl-ACP  (cytosol)
   Genes: MPKEFC_12765

244. polyphosphate kinase, EC 2.7.4.1
   ATP + PPi + H+ ⇌ ADP + Triphosphate  (cytosol)
   Genes: MPKEFC_03325 or MPKEFC_05635

245. adenylate kinase (Inorganic triphosphate)
   AMP + Triphosphate ⇌ ADP + PPi  (cytosol)
   Genes: MPKEFC_03155

246. [c0], EC 2.5.1.17
   2 ATP + Reduced-Flavoproteins + 2 Cbi(II) ⇌ 3 H+ + 2 Triphosphate + 2 Adenosyl cobinamide + Oxidized-Flavoproteins  (cytosol)
   Genes: MPKEFC_11420 or MPKEFC_01870

247. Nucleoside triphosphate pyrophosphorylase (dttp), EC 3.6.1.-
   H2O + TTP → PPi + 2 H+ + dTMP  (cytosol)
   Genes: MPKEFC_01125

248. diacylglycerol kinase (n-C14:0), EC 2.7.1.107
   ATP + 1,2-Diacyl-sn-glycerol ditetradecanoyl → ADP + 1,2-ditetradecanoyl-sn-glycerol 3-phosphate  (cytosol)
   Genes: MPKEFC_09670 or MPKEFC_11760

249. aldose reductase (acetol)
   NADH + H+ + Acetol ⇌ NAD + (R)-1,2-Propanediol  (cytosol)
   Genes: MPKEFC_07320 or MPKEFC_13170

250. diacylglycerol kinase (n-C16:1), EC 2.7.1.107
   ATP + 1,2-Diacyl-sn-glycerol dihexadec-9-enoyl → ADP + 1,2-dihexadec-9-enoyl-sn-glycerol 3-phosphate  (cytosol)
   Genes: MPKEFC_09670 or MPKEFC_11760

251. CDP-diacylglycerol synthetase (n-C16:1), EC 2.7.7.41
   CTP + 1,2-dihexadec-9-enoyl-sn-glycerol 3-phosphate → PPi + H+ + CDP-1,2-dihexadec-9-enoylglycerol  (cytosol)
   Genes: MPKEFC_11705

252. trans,trans,cis-geranylgeranyl-diphosphate:isopentenyl-diphosphategeranylgeranylcistransferase, EC 2.5.1.-, 2.5.1.31
   Isopentenyldiphosphate + trans,trans,cis-Geranylgeranyl diphosphate → PPi + H+ + ditrans,dicis-Pentaprenyl diphosphate  (cytosol)
   Genes: MPKEFC_11700

253. ditrans,dicis-pentaprenyl-diphosphate:isopentenyl-diphosphatepentaprenylcistransferase, EC 2.5.1.-, 2.5.1.31
   Isopentenyldiphosphate + ditrans,dicis-Pentaprenyl diphosphate → PPi + H+ + ditrans,tricis-Hexaprenyl diphosphate  (cytosol)
   Genes: MPKEFC_11700

254. ditrans,tricis-hexaprenyl-diphosphate:isopentenyl-diphosphatehexaprenylcistransferase, EC 2.5.1.-, 2.5.1.31
   Isopentenyldiphosphate + ditrans,tricis-Hexaprenyl diphosphate → PPi + H+ + ditrans,tetracis-Heptaprenyl diphosphate  (cytosol)
   Genes: MPKEFC_11700

255. ditrans,tetracis-heptaprenyl-diphosphate:isopentenyl-diphosphateheptaprenylcistransferase, EC 2.5.1.-, 2.5.1.31
   Isopentenyldiphosphate + ditrans,tetracis-Heptaprenyl diphosphate → PPi + H+ + ditrans,pentacis-Octaprenyl diphosphate  (cytosol)
   Genes: MPKEFC_11700

256. ditrans,pentacis-octaprenyl-diphosphate:isopentenyl-diphosphateoctaprenylcistransferase, EC 2.5.1.-, 2.5.1.31
   Isopentenyldiphosphate + ditrans,pentacis-Octaprenyl diphosphate → PPi + H+ + ditrans,hexacis-Nonaprenyl diphosphate  (cytosol)
   Genes: MPKEFC_11700

257. ditrans,hexacis-nonaprenyl-diphosphate:isopentenyl-diphosphatenonaprenylcistransferase, EC 2.5.1.-, 2.5.1.31
   Isopentenyldiphosphate + ditrans,hexacis-Nonaprenyl diphosphate → PPi + H+ + all trans Decaprenyl diphosphate  (cytosol)
   Genes: MPKEFC_11700

258. di-trans,poly-cis-decaprenyl-diphosphate:isopentenyl-diphosphate undecaprenylcistransferase, EC 2.5.1.-, 2.5.1.31
   Isopentenyldiphosphate + all trans Decaprenyl diphosphate → PPi + H+ + Bactoprenyl diphosphate  (cytosol)
   Genes: MPKEFC_11700

259. rxn04132
   H2O + 5-Hydroxyisourate → CO2 + H+ + (R)-Allantoin  (cytosol)

260. ATP aminohydrolase, EC 3.5.4.18
   H2O + ATP + H+ → NH3 + ITP  (cytosol)

261. rxn04133
   H2O + 5-Hydroxyisourate → CO2 + H+ + Allantoin  (cytosol)

262. enterobactin Fe(III) binding (spontaneous)
   Enterobactin + fe3 ⇌ Fe-enterochlin  (extracellular)

263. pimeloyl-coa dehydrogenase
   6-Carboxyhex-2-enoyl-CoA + FADH2 → Pimeloyl-CoA + FAD + 2 H+  (cytosol)

264. alpha-ketosubmerate:CoA ligase
   Glycerate + Pimeloyl-CoA → 2-oxooctanedioic acid + H2O + Acetyl-CoA  (cytosol)

265. Acetyl-CoA:carbon-dioxide ligase (ADP-forming), EC 6.4.1.2
   Acetyl-CoA + Carboxybiotin-carboxyl-carrier protein → Malonyl-CoA + Holo-[carboxylase]  (cytosol)
   Genes: (MPKEFC_03595 or MPKEFC_12790) and MPKEFC_03595

266. biotin-carboxyl-carrier-protein:carbon-dioxide ligase (ADP-forming), EC 6.3.4.14
   ATP + H2CO3 + Holo-[carboxylase] → ADP + Phosphate + H+ + Carboxybiotin-carboxyl-carrier protein  (cytosol)
   Genes: MPKEFC_12785 and MPKEFC_12775 and MPKEFC_09085

267. Acetyl-CoA:maltose O-acetyltransferase, EC 2.3.1.79
   Acetyl-CoA + Maltose → CoA + Acetyl-maltose  (cytosol)
   Genes: MPKEFC_07745

268. alpha-ketosubmerate decarboxylase
   H+ + 2-oxooctanedioic acid → CO2 + 7-oxoheptanoic acid  (cytosol)

269. 2C-methyl-D-erythritol 2,4 cyclodiphosphate dehydratase
   NADH + H+ + 2-C-methyl-D-erythritol2-4-cyclodiphosphate → H2O + NAD + 1-Hydroxy-2-methyl-2-butenyl 4-diphosphate  (cytosol)

270. sulfoethylcysteine synthase
   NADH + H+ + 2-(sulfomethyl)thiazolidine-4-carboxylic acid → NAD + sulfoethylcysteine  (cytosol)

271. 7,8-didemethyl-8-hydroxy-5-deazariboflavin synthetase
   H2O + 2 NADP + p-hydroxyphenylpyruvate + 4--1-D-Ribitylamino-5-aminouracil → 7,8-didemethyl-8-hydroxy-5-deazariboflavin + 2 NADPH + NH3 + 2 H+ + Oxalate  (cytosol)

272. aldehyde dehydrogenase (glyoxylate, NAD)
   Oxalate + NADH + 2 H+ → H2O + NAD + Glyoxalate  (cytosol)

273. RXN-13329
   NH3 + Glyoxalate → H2O + Iminoglycine  (cytosol)

274. phosphoribosylaminoimidazole carboxylase (ATP-dependent)
   H2O + ATP + CO2 + AIR → ADP + Phosphate + 2 H+ + 5'-Phosphoribosyl-4-carboxy-5-aminoimidazole  (cytosol)

275. 2-phospho-L-lactate synthase
   GTP + L-Lactate → GDP + H+ + 2-phospho-L-lactate  (cytosol)

276. LPPG synthetase
   2-phospho-L-lactate + GTP → lactyl-(2)-diphospho-(5')-guanosine + PPi  (cytosol)

277. NADH dehydrogenase (menaquinone-8 & 0 protons), EC 1.6.5.3
   NADH + H+ + Menaquinone 8 → NAD + Menaquinol 8  (cytosol)
   Genes: MPKEFC_04820 or MPKEFC_10525

278. fumarate reductase, EC 1.3.99.1
   Fumarate + Menaquinol 8 ⇌ Succinate + Menaquinone 8  (cytosol)
   Genes: MPKEFC_02920

279. fumarate reductase, EC 1.3.99.1
   Fumarate + 2-Demethylmenaquinol 8 ⇌ Succinate + 2-Demethylmenaquinone 8  (cytosol)
   Genes: MPKEFC_02920

280. quinone reductase, EC 1.6.5.2, 1.6.5.3
   NADH + H+ + 2-Demethylmenaquinone 8 → NAD + 2-Demethylmenaquinol 8  (cytosol)
   Genes: MPKEFC_04820 or MPKEFC_10525

281. dihydroorotic acid (menaquinone-8), EC 1.3.3.1
   S-Dihydroorotate + Menaquinone 8 → Orotate + Menaquinol 8  (cytosol)
   Genes: MPKEFC_13680

282. L-Lactate dehydrogenase (menaquinone), EC 1.1.2.3
   L-Lactate + Menaquinone 8 → Pyruvate + Menaquinol 8  (cytosol)
   Genes: MPKEFC_01600 or MPKEFC_10900 or MPKEFC_11380 or MPKEFC_12875 or MPKEFC_10900

283. Glycolate oxidase
   Glycolate + Menaquinone 8 → Glyoxalate + Menaquinol 8  (cytosol)

284. DNA synthesis
   0.516638 dATP + 0.516638 dCTP + 0.516638 dGTP + 0.516638 TTP → DNA + 2.06655 PPi  (cytosol)
   Genes: MPKEFC_00110 and MPKEFC_13415 and MPKEFC_00560 and (MPKEFC_07970 or MPKEFC_10065) and MPKEFC_01645 and MPKEFC_00025 and MPKEFC_12015 and MPKEFC_05910 and (MPKEFC_08710 or MPKEFC_09885) and MPKEFC_03405 and MPKEFC_03410 and MPKEFC_04175 and MPKEFC_00005 and MPKEFC_11160 and MPKEFC_13415 and (MPKEFC_09320 or MPKEFC_11410 or MPKEFC_15255) and MPKEFC_05730 and MPKEFC_00030 and MPKEFC_00010

285. flavodoxin reductase (NADPH), EC 1.18.1.2
   flavodoxin (oxidized) + NADPH + H+ → flavodoxin (reduced) + NADP  (cytosol)

286. ribonucleoside-triphosphate reductase (CTP) (flavodoxin)
   CTP + flavodoxin (reduced) → H2O + dCTP + flavodoxin (oxidized)  (cytosol)